Pathway: Metabolic pathways - Chrysoperla carnea (part 5 of 9)
KEGG pathway ccrn01100
Organism: Chrysoperla carnea (Eukaryotes > Animals > Insects > other Insecta)
Derived from the reference map by orthology, which does not show that the pathway is active here.

## Glycogen biosynthesis, glucose-1P => glycogen/starch (module M00854, partly present)
3) From the substrate of step 1: D-Glucose 1-phosphate <=> ADP-glucose. Reaction R00948. No gene is listed for this step.
4) ADP-glucose <=> Amylose. Reaction R02421. No gene is listed for this step.
5) Amylose <=> Starch (R02110, EC 2.4.1.18). Catalysed by 1,4-alpha-glucan branching enzyme: AGBE (123302086).

## Inositol phosphate metabolism, Ins(1,3,4)P3 => phytate (module M00132, partly present)
1) 1D-myo-Inositol 1,3,4-trisphosphate <=> 1D-myo-Inositol 1,3,4,6-tetrakisphosphate. ATP + 1D-myo-Inositol 1,3,4-trisphosphate <=> ADP + 1D-myo-Inositol 1,3,4,6-tetrakisphosphate (R03429, EC 2.7.1.159). Catalysed by inositol-1,3,4-trisphosphate 5/6-kinase / inositol-tetrakisphosphate 1-kinase: 123292727.
2) 1D-myo-Inositol 1,3,4,6-tetrakisphosphate <=> 1D-myo-Inositol 1,3,4,5,6-pentakisphosphate. ATP + 1D-myo-Inositol 1,3,4,6-tetrakisphosphate <=> ADP + 1D-myo-Inositol 1,3,4,5,6-pentakisphosphate (R03478, EC 2.7.1.140). Catalysed by inositol-polyphosphate multikinase: Ipk2 (123300580).
3) 1D-myo-Inositol 1,3,4,5,6-pentakisphosphate <=> Phytic acid. Reaction R05202. No gene is listed for this step.

## Phosphatidylcholine (PC) biosynthesis, choline => PC (module M00090, partly present)
1) Choline <=> Choline phosphate. ATP + Choline <=> ADP + Choline phosphate (R01021, EC 2.7.1.32). Catalysed by choline/ethanolamine kinase: 123299793.
2) Choline phosphate <=> CDP-choline. CTP + Choline phosphate <=> Diphosphate + CDP-choline (R01890, EC 2.7.7.15). Catalysed by choline-phosphate cytidylyltransferase: 123293892.
3) CDP-choline <=> Phosphatidylcholine. Reaction R01321. No gene is listed for this step.

## Phosphatidylethanolamine (PE) biosynthesis, PA => PS => PE (module M00093, partly present)
1) Phosphatidate <=> CDP-diacylglycerol. CTP + Phosphatidate <=> Diphosphate + CDP-diacylglycerol (R01799, EC 2.7.7.41). Catalysed by phosphatidate cytidylyltransferase: Cds (123294659).
2) CDP-diacylglycerol <=> Phosphatidylserine. Reaction R01800. No gene is listed for this step.
3) Phosphatidylserine <=> Phosphatidylethanolamine. Phosphatidylserine <=> Phosphatidylethanolamine + CO2 (R02055, EC 4.1.1.65). Catalysed by phosphatidylserine decarboxylase: Pisd (123291858).

## Molting hormone biosynthesis, insects, 2,22,25-trideoxyecdysone => ecdysone => 20-hydroxyecdysone (module M01013, partly present)
1) 2,22,25-Trideoxyecdysone <=> 2,22-Dideoxyecdysone (R08133, EC 1.14.-.-). Catalysed by ecdysteroid 25-hydroxylase: phtm (123296109).
2) 2,22-Dideoxyecdysone <=> 2-Deoxyecdysone. 2,22-Dideoxyecdysone + Oxygen + 2 Reduced adrenal ferredoxin + 2 H+ <=> 2-Deoxyecdysone + 2 Oxidized adrenal ferredoxin + H2O (R08134, EC 1.14.15.44). Catalysed by 3-dehydro-2,22-dideoxyecdysone 22-hydroxylase: 123290451.
3) 2-Deoxyecdysone <=> Ecdysone (R08135, EC 1.14.-.-). Catalysed by ecdysteroid 2-hydroxylase: sad (123294047).
4) Ecdysone <=> 20-Hydroxyecdysone. Reaction R02374. No gene is listed for this step.

## Further reactions
(25R)-3alpha,7alpha,12alpha-Trihydroxy-5beta-cholestan-26-oyl-CoA <=> (25S)-3alpha,7alpha,12alpha-Trihydroxy-5beta-cholestan-26-oyl-CoA (R08734, EC 5.1.99.4). Catalysed by alpha-methylacyl-CoA racemase: Amacr (123305550).
(25R)-3alpha,7alpha-Dihydroxy-5beta-cholestanoyl-CoA <=> (25S)-3alpha,7alpha-Dihydroxy-5beta-cholestanoyl-CoA (R08739, EC 5.1.99.4). Catalysed by alpha-methylacyl-CoA racemase: Amacr.
Propanoyl-CoA <=> (S)-Methylmalonyl-CoA. ATP + Propanoyl-CoA + HCO3- <=> ADP + Orthophosphate + (S)-Methylmalonyl-CoA (R01859, EC 6.4.1.3). Catalysed by propionyl-CoA carboxylase alpha subunit: 123291819; propionyl-CoA carboxylase beta subunit: 123296414, 123297800, 123300130, 123302351.
4,4-Dimethyl-5alpha-cholesta-8,14,24-trien-3beta-ol <=> 14-Demethyllanosterol. 14-Demethyllanosterol + NADP+ <=> 4,4-Dimethyl-5alpha-cholesta-8,14,24-trien-3beta-ol + NADPH + H+ (R05639, EC 1.3.1.70). Catalysed by Delta14-sterol reductase (lamin-B receptor): LBR (123301668).
OPC8-CoA <=> trans-2-Enoyl-OPC8-CoA. OPC8-CoA + FAD <=> trans-2-Enoyl-OPC8-CoA + FADH2 (R07888, EC 1.3.3.6). Catalysed by acyl-CoA oxidase: 123291732, 123293914, 123295107, 123299588, 123302340.
OPC6-CoA <=> trans-2-Enoyl-OPC6-CoA. OPC6-CoA + FAD <=> trans-2-Enoyl-OPC6-CoA + FADH2 (R07892, EC 1.3.3.6). Catalysed by acyl-CoA oxidase: 123291732, 123293914, 123295107, 123299588, 123302340.
OPC4-CoA <=> trans-2-Enoyl-OPC4-CoA. OPC4-CoA + FAD <=> trans-2-Enoyl-OPC4-CoA + FADH2 (R07896, EC 1.3.3.6). Catalysed by acyl-CoA oxidase: 123291732, 123293914, 123295107, 123299588, 123302340.
4-Coumarate <=> p-Coumaroyl-CoA. ATP + 4-Coumarate + CoA <=> AMP + Diphosphate + p-Coumaroyl-CoA (R01616, EC 6.2.1.12). Catalysed by 4-coumarate--CoA ligase: 123290481, 123296525, 123297471, 123300657, 123305886.
Pyruvate <=> Oxaloacetate. ATP + Pyruvate + HCO3- <=> ADP + Orthophosphate + Oxaloacetate (R00344, EC 6.4.1.1). Catalysed by pyruvate carboxylase: PCB (123298999).
Citrate <=> Acetyl-CoA. ATP + Citrate + CoA <=> ADP + Orthophosphate + Acetyl-CoA + Oxaloacetate (R00352, EC 2.3.3.8). Catalysed by ATP citrate (pro-S)-lyase: 123301848, ATPCL (123302720).
2-Oxoglutarate <=> L-Glutamate. L-Glutamate + NADP+ + H2O <=> 2-Oxoglutarate + Ammonia + NADPH + H+ (R00248, EC 1.4.1.3). Catalysed by glutamate dehydrogenase (NAD(P)+): 123292585, Gdh (123297462), 123300943, 123300944.
D-Erythrose 4-phosphate + Glycerone phosphate <=> Sedoheptulose 1,7-bisphosphate. Sedoheptulose 1,7-bisphosphate <=> Glycerone phosphate + D-Erythrose 4-phosphate (R01829, EC 4.1.2.13). Catalysed by fructose-bisphosphate aldolase, class I: 123292449, Ald1.
3-Methyl-2-oxobutanoic acid <=> L-Valine. L-Valine + 2-Oxoglutarate <=> 3-Methyl-2-oxobutanoic acid + L-Glutamate (R01214, EC 2.6.1.42). Catalysed by branched-chain amino acid aminotransferase: Bcat.
(S)-3-Methyl-2-oxopentanoic acid <=> L-Isoleucine. L-Isoleucine + 2-Oxoglutarate <=> (S)-3-Methyl-2-oxopentanoic acid + L-Glutamate (R02199, EC 2.6.1.42). Catalysed by branched-chain amino acid aminotransferase: Bcat.
Dolichyl phosphate D-mannose + [Protein]-L-serine <=> (Man)1 (Ser/Thr)1. Dolichyl phosphate D-mannose + [Protein]-L-serine <=> Dolichyl phosphate + G13027 (R07620, EC 2.4.1.109). Catalysed by dolichyl-phosphate-mannose-protein mannosyltransferase: twisted (123293982), rt (123296049).
(GalNAc)1 (GlcNAc)1 (Man)1 (Rib-ol)1 (P)2 (Ser/Thr)1 <=> (GalNAc)1 (GlcNAc)1 (Man)1 (Rib-ol)2 (P)3 (Ser/Thr)1. G13093 + CDP-ribitol <=> G13094 + CMP (R12295, EC 2.7.8.-). Catalysed by fukutin-related protein: 123298434.
(GalNAc)1 (GlcNAc)1 (Man)1 (Rib-ol)2 (Xyl)1 (P)3 (Ser/Thr)1 <=> (GalNAc)1 (GlcA)1 (GlcNAc)1 (Man)1 (Rib-ol)2 (Xyl)1 (P)3 (Ser/Thr)1. G13095 + UDP-D-glucuronate <=> G13096 + UDP (R12296, EC 2.4.1.-). Catalysed by beta-1,4-glucuronyltransferase 1: 123293703.
(GalNAc)1 (GlcA)1 (GlcNAc)1 (Man)1 (Rib-ol)2 (Xyl)1 (P)3 (Ser/Thr)1 <=> (GalNAc)1 (GlcA)1 (GlcNAc)1 (Man)1 (Rib-ol)2 (Xyl)2 (P)3 (Ser/Thr)1. G13096 + UDP-D-xylose <=> G13097 + UDP (R12297, EC 2.4.2.-). Catalysed by glycosyltransferase-like protein LARGE: 123292194.
(GalNAc)1 (GlcA)1 (GlcNAc)1 (Man)1 (Rib-ol)2 (Xyl)2 (P)3 (Ser/Thr)1 <=> (GalNAc)1 (GlcA)2 (GlcNAc)1 (Man)1 (Rib-ol)2 (Xyl)2 (P)3 (Ser/Thr)1. G13097 + UDP-D-glucuronate <=> G13098 + UDP (R12298, EC 2.4.1.-). Catalysed by glycosyltransferase-like protein LARGE: 123292194.
D-Glycerate <=> 2-Phospho-D-glycerate. D-Glycerate + ATP <=> 2-Phospho-D-glycerate + ADP (R08572, EC 2.7.1.165). Catalysed by glycerate 2-kinase: 123295518.
L-Glutamate <=> L-Glutamyl-tRNA(Glu). tRNA(Glu) + L-Glutamate + ATP <=> L-Glutamyl-tRNA(Glu) + Diphosphate + AMP (R05578, EC 6.1.1.17). Catalysed by glutamyl-tRNA synthetase: GluRS-m (123290485); bifunctional glutamyl/prolyl-tRNA synthetase: GluProRS (123293269).
Malonyl-[acp] methyl ester <=> 3-Ketoglutaryl-[acp] methyl ester. Malonyl-[acp] methyl ester + Malonyl-[acyl-carrier protein] <=> 3-Ketoglutaryl-[acp] methyl ester + CO2 + Acyl-carrier protein (R10115, EC 2.3.1.179). Catalysed by 3-oxoacyl-[acyl-carrier-protein] synthase II: 123296895.
Glutaryl-[acp] methyl ester <=> 3-Ketopimeloyl-[acp] methyl ester. Glutaryl-[acp] methyl ester + Malonyl-[acyl-carrier protein] <=> 3-Ketopimeloyl-[acp] methyl ester + CO2 + Acyl-carrier protein (R10119, EC 2.3.1.179). Catalysed by 3-oxoacyl-[acyl-carrier-protein] synthase II: 123296895.
Uridine <=> alpha-D-Ribose 1-phosphate. Uridine + Orthophosphate <=> Uracil + alpha-D-Ribose 1-phosphate (R01876, EC 2.4.2.3). Catalysed by uridine phosphorylase: 123306161.
Riboflavin <=> FMN. ATP + Riboflavin <=> ADP + FMN (R00549, EC 2.7.1.26). Catalysed by riboflavin kinase: Rfk (123302173).
FMN <=> FAD. ATP + FMN <=> Diphosphate + FAD (R00161, EC 2.7.7.2). Catalysed by FAD synthetase: 123295993, 123299244.
5-Methoxy-2-methyl-3-(all-trans-polyprenyl)benzene-1,4-diol <=> 3-Demethylubiquinol. 5-Methoxy-2-methyl-3-(all-trans-polyprenyl)benzene-1,4-diol + Reduced acceptor + Oxygen <=> 3-Demethylubiquinol + Acceptor + H2O (R12067, EC 1.14.99.60). Catalysed by 3-demethoxyubiquinol 3-hydroxylase: Coq7.
L-Cystathionine <=> L-Homocysteine. L-Cystathionine + H2O <=> L-Homocysteine + Ammonia + Pyruvate (R01286, EC 4.4.1.13). Catalysed by kynurenine---oxoglutarate transaminase / cysteine-S-conjugate beta-lyase / glutamine---phenylpyruvate transaminase: Kyat (123291502), 123291504, 123292280.
Cob(II)yrinate a,c diamide <=> Adenosyl cobyrinate a,c diamide. 2 ATP + 2 Cob(II)yrinate a,c diamide + [Reduced NADPH---hemoprotein reductase] <=> 2 Triphosphate + 2 Adenosyl cobyrinate a,c diamide + [Oxidized NADPH---hemoprotein reductase] (R12184, EC 2.5.1.17). Catalysed by cob(I)alamin adenosyltransferase: 123296896.
(GlcNAc)3 (Man)5 (Asn)1 <=> (GlcNAc)3 (Man)3 (Asn)1. G00013 + 2 H2O <=> G00014 + 2 alpha-D-Mannose (R05984, EC 3.2.1.114). Catalysed by alpha-mannosidase II: alpha-Man-IIa (123292918).
(GlcNAc)3 (Man)3 (Asn)1 <=> (GlcNAc)4 (Man)3 (Asn)1. UDP-N-acetyl-D-glucosamine + G00014 <=> UDP + G00015 (R05985, EC 2.4.1.143). Catalysed by alpha-1,6-mannosyl-glycoprotein beta-1,2-N-acetylglucosaminyltransferase: Mgat2 (123302089).
(GlcNAc)4 (Man)3 (Asn)1 <=> (GlcNAc)5 (Man)3 (Asn)1. UDP-N-acetyl-D-glucosamine + G00015 <=> UDP + G00020 (R05987, EC 2.4.1.145). Catalysed by alpha-1,3-mannosylglycoprotein beta-1,4-N-acetylglucosaminyltransferase A/B: Mgat4a (123294672).
(GlcNAc)4 (Man)3 (Asn)1 <=> Core fucose. GDP-L-fucose + G00015 <=> GDP + Core fucose (R05988, EC 2.4.1.68). Catalysed by glycoprotein 6-alpha-L-fucosyltransferase: FucT6 (123291461).
5-Carboxy-2-pentenoyl-CoA <=> (3S)-3-Hydroxyadipyl-CoA. 5-Carboxy-2-pentenoyl-CoA + H2O <=> (3S)-3-Hydroxyadipyl-CoA (R06942, EC 4.2.1.17). Catalysed by enoyl-CoA hydratase: 123294896, 123295177; enoyl-CoA hydratase / long-chain 3-hydroxyacyl-CoA dehydrogenase: Mtpalpha.
(3S)-3-Hydroxyadipyl-CoA <=> 3-Oxoadipyl-CoA. (3S)-3-Hydroxyadipyl-CoA + NAD+ <=> 3-Oxoadipyl-CoA + NADH + H+ (R06941, EC 1.1.1.35). Catalysed by 3-hydroxyacyl-CoA dehydrogenase: 123299779.
D-Fructose 6-phosphate <=> D-Mannose 6-phosphate. D-Mannose 6-phosphate <=> D-Fructose 6-phosphate (R00772, EC 5.3.1.8). Catalysed by mannose-6-phosphate isomerase: Mpi (123291439).
Oxaloacetate <=> L-Aspartate. L-Aspartate + 2-Oxoglutarate <=> Oxaloacetate + L-Glutamate (R00355, EC 2.6.1.1). Catalysed by aspartate aminotransferase, cytoplasmic: Got1; aspartate aminotransferase, mitochondrial: Got2.
Pyruvate <=> L-Alanine. L-Alanine + 2-Oxoglutarate <=> Pyruvate + L-Glutamate (R00258, EC 2.6.1.2). Catalysed by alanine transaminase: 123297593, 123297595.
7,8-Dihydroneopterin 3'-triphosphate <=> 6-Carboxy-5,6,7,8-tetrahydropterin. 7,8-Dihydroneopterin 3'-triphosphate + H2O <=> 6-Carboxy-5,6,7,8-tetrahydropterin + Acetaldehyde + Triphosphate (R09959, EC 4.1.2.50). Catalysed by 6-pyruvoyltetrahydropterin/6-carboxytetrahydropterin synthase: purple.
Acetate <=> Acetyl-CoA. ATP + Acetate + CoA <=> AMP + Diphosphate + Acetyl-CoA (R00235, EC 6.2.1.1). Catalysed by acetyl-CoA synthetase: AcCoAS (123295226).
L-Gulonate <=> L-Gulono-1,4-lactone. L-Gulono-1,4-lactone + H2O <=> L-Gulonate (R02933, EC 3.1.1.17). Catalysed by gluconolactonase: 123291679, 123299914.
5,10-Methylenetetrahydrofolate <=> 5-Methyltetrahydrofolate. 5-Methyltetrahydrofolate + NAD+ <=> 5,10-Methylenetetrahydrofolate + NADH + H+ (R07168, EC 1.5.1.20). Catalysed by methylenetetrahydrofolate reductase [NAD(P)H]: 123292708.
2-Oxo-3-hydroxy-4-phosphobutanoate <=> O-Phospho-4-hydroxy-L-threonine. O-Phospho-4-hydroxy-L-threonine + 2-Oxoglutarate <=> 2-Oxo-3-hydroxy-4-phosphobutanoate + L-Glutamate (R05085, EC 2.6.1.52). Catalysed by phosphoserine aminotransferase: 123300186.
Pyridoxine phosphate <=> Pyridoxal phosphate. Pyridoxine phosphate + Oxygen <=> Hydrogen peroxide + Pyridoxal phosphate (R00278, EC 1.4.3.5). Catalysed by pyridoxamine 5'-phosphate oxidase: sgll (123295912).
Thiamin monophosphate <=> Thiamine. Thiamin monophosphate + H2O <=> Thiamine + Orthophosphate (R02135, EC 3.1.3.1, 3.1.3.2). Catalysed by alkaline phosphatase: 123291599, 123292242, 123299699, 123301224; low molecular weight phosphotyrosine protein phosphatase: 123293341.
Thiamine <=> Thiamin diphosphate. ATP + Thiamine <=> AMP + Thiamin diphosphate (R00619, EC 2.7.6.2). Catalysed by thiamine pyrophosphokinase: 123305490.
L-Tryptophan <=> Tryptamine. L-Tryptophan <=> Tryptamine + CO2 (R00685, EC 4.1.1.105, 4.1.1.28). Catalysed by aromatic-L-amino-acid/L-tryptophan decarboxylase: 123291048.
[Protein]-L-serine + UDP-N-acetyl-D-galactosamine <=> Tn antigen. UDP-N-acetyl-D-galactosamine + [Protein]-L-serine <=> UDP + Tn antigen (R05907, EC 2.4.1.41). Catalysed by polypeptide N-acetylgalactosaminyltransferase: Pgant6 (123291859), 123292877, 123294187, Pgant9 (123294188), Pgant2 (123295325), Pgant7 (123295462), 123299742, 123300076, 123301172, Pgant5 (123301849), 123302695.
Tn antigen <=> Thomsen-Friedenreich antigen. UDP-D-galactose + Tn antigen <=> UDP + Thomsen-Friedenreich antigen (R05908, EC 2.4.1.122). Catalysed by glycoprotein-N-acetylgalactosamine 3-beta-galactosyltransferase: 123291485; C1GALT1-specific chaperone 1: 123294727.
L-Histidine <=> Urocanate. L-Histidine <=> Urocanate + Ammonia (R01168, EC 4.3.1.3). Catalysed by histidine ammonia-lyase: 123292256.
L-Threonine <=> 2-Oxobutanoate. L-Threonine <=> 2-Oxobutanoate + Ammonia (R00996, EC 4.3.1.19). Catalysed by threonine dehydratase: 123292268, 123306022.
L-Cystathionine <=> L-Cysteine. L-Cystathionine + H2O <=> L-Cysteine + Ammonia + 2-Oxobutanoate (R01001, EC 4.4.1.1). Catalysed by cystathionine gamma-lyase: 123294141, 123300456, 123301529, 123301531, 123301532.
N-Acetyl-D-mannosamine 6-phosphate <=> N-Acetylneuraminate 9-phosphate. N-Acetylneuraminate 9-phosphate + Orthophosphate <=> N-Acetyl-D-mannosamine 6-phosphate + Phosphoenolpyruvate + H2O (R04435, EC 2.5.1.56, 2.5.1.57). Catalysed by sialic acid synthase: NANS (123298907).
N-Acetylneuraminate <=> CMP-N-acetylneuraminate. CTP + N-Acetylneuraminate <=> Diphosphate + CMP-N-acetylneuraminate (R01117, EC 2.7.7.43). Catalysed by N-acylneuraminate/3-deoxy-D-glycero-D-galacto-nononate cytidylyltransferase: Csas (123296218).
L-Tyrosine <=> Tyramine. L-Tyrosine <=> Tyramine + CO2 (R00736, EC 4.1.1.28). Catalysed by aromatic-L-amino-acid/L-tryptophan decarboxylase: 123291048.
(2R)-3-Sulfolactate <=> 3-Sulfopyruvate. (2R)-3-Sulfolactate + NAD+ <=> 3-Sulfopyruvate + NADH + H+ (R07136, EC 1.1.1.37). Catalysed by malate dehydrogenase: Mdh1; malate dehydrogenase: 123295954, 123300144, 123300770.
N-Acetylornithine <=> L-Ornithine. N-Acetylornithine + H2O <=> Acetate + L-Ornithine (R00669, EC 3.5.1.14). Catalysed by aminoacylase: 123292169, 123293871, 123296947, 123299799, 123299800, 123302933.
L-Aspartate <=> beta-Alanine. L-Aspartate <=> beta-Alanine + CO2 (R00489, EC 4.1.1.11, 4.1.1.15). Catalysed by glutamate decarboxylase: 123296225, Gad1; sulfinoalanine decarboxylase / aspartate 1-decarboxylase: black (123297400).
Acetoacetate <=> (R)-3-Hydroxybutanoate. (R)-3-Hydroxybutanoate + NAD+ <=> Acetoacetate + NADH + H+ (R01361, EC 1.1.1.30). Catalysed by 3-hydroxybutyrate dehydrogenase: 123292205, sro (123294270).
L-Serine <=> Pyruvate. L-Serine <=> Pyruvate + Ammonia (R00220, EC 4.3.1.19). Catalysed by threonine dehydratase: 123292268, 123306022.
Spermine <=> 3-Aminopropanal. Spermine + Oxygen + H2O <=> Spermidine + 3-Aminopropanal + Hydrogen peroxide (R09076, EC 1.5.3.16). Catalysed by spermine oxidase: 123300323.
3-Aminopropanal <=> beta-Alanine. 3-Aminopropanal + NAD+ + H2O <=> beta-Alanine + NADH + H+ (R00904, EC 1.2.1.3, 1.2.1.5). Catalysed by aldehyde dehydrogenase (NAD+): 123298904, 123300998, 123301711; aldehyde dehydrogenase (NAD(P)+): 123300796, 123304776; aldehyde dehydrogenase family 7 member A1: Aldh7A1.
N-Acetyl-alpha-D-galactosamine 1-phosphate <=> UDP-N-acetyl-D-galactosamine. UTP + N-Acetyl-alpha-D-galactosamine 1-phosphate <=> Diphosphate + UDP-N-acetyl-D-galactosamine (R10183, EC 2.7.7.83). Catalysed by UDP-N-acetylglucosamine/UDP-N-acetylgalactosamine diphosphorylase: mmy.
Androstenedione <=> Testosterone. Testosterone + NAD+ <=> Androstenedione + NADH + H+ (R01836, EC 1.1.1.239). Catalysed by 17beta-estradiol 17-dehydrogenase / 3alpha(17beta)-hydroxysteroid dehydrogenase (NAD+) / 3-oxoacyl-[acyl-carrier protein] reductase alpha subunit: 123295333.
Testosterone <=> Dihydrotestosterone. Dihydrotestosterone + NADP+ <=> Testosterone + NADPH + H+ (R02497, EC 1.3.1.22). Catalysed by 3-oxo-5-alpha-steroid 4-dehydrogenase 3 / polyprenol reductase: 123299238.
Glycerone <=> Glycerone phosphate. ATP + Glycerone <=> ADP + Glycerone phosphate (R01011, EC 2.7.1.29). Catalysed by triose/dihydroxyacetone kinase / FAD-AMP lyase (cyclizing): 123290433.
N4-Acetylaminobutanal <=> 4-Acetamidobutanoate. N4-Acetylaminobutanal + NAD+ + H2O <=> 4-Acetamidobutanoate + NADH + H+ (R05050, EC 1.2.1.3). Catalysed by aldehyde dehydrogenase (NAD+): 123298904, 123300998, 123301711; aldehyde dehydrogenase family 7 member A1: Aldh7A1.
(S)-Malate <=> Pyruvate + CO2. (S)-Malate + NADP+ <=> Pyruvate + CO2 + NADPH + H+ (R00216, EC 1.1.1.40). Catalysed by malate dehydrogenase (oxaloacetate-decarboxylating)(NADP+): 123293888, Men-b (123293949), 123294283.
Sulfate <=> Adenylyl sulfate. ATP + Sulfate <=> Diphosphate + Adenylyl sulfate (R00529, EC 2.7.7.4). Catalysed by 3'-phosphoadenosine 5'-phosphosulfate synthase: Papss (123305875).
Adenylyl sulfate <=> 3'-Phosphoadenylyl sulfate. ATP + Adenylyl sulfate <=> ADP + 3'-Phosphoadenylyl sulfate (R00509, EC 2.7.1.25). Catalysed by 3'-phosphoadenosine 5'-phosphosulfate synthase: Papss.
2,5-Dioxopentanoate <=> 2-Oxoglutarate. 2,5-Dioxopentanoate + NADP+ + H2O <=> 2-Oxoglutarate + NADPH + H+ (R00264, EC 1.2.1.3). Catalysed by aldehyde dehydrogenase (NAD+): 123298904, 123300998, 123301711.
Phenylpyruvate <=> L-Phenylalanine. L-Phenylalanine + 2-Oxoglutarate <=> Phenylpyruvate + L-Glutamate (R00694, EC 2.6.1.1, 2.6.1.5). Catalysed by tyrosine aminotransferase: Tat; aspartate aminotransferase, cytoplasmic: Got1; aspartate aminotransferase, mitochondrial: Got2.
L-Glutamate 5-semialdehyde <=> L-Glutamate. L-Glutamate 5-semialdehyde + NADP+ + H2O <=> L-Glutamate + NADPH + H+ (R13148, EC 1.2.1.88). Catalysed by 1-pyrroline-5-carboxylate dehydrogenase: P5CDh1 (123302503), 123306197.
Sarcosine <=> Glycine. Sarcosine + Tetrahydrofolate + Electron-transferring flavoprotein <=> Glycine + 5,10-Methylenetetrahydrofolate + Reduced electron-transferring flavoprotein (R00611, EC 1.5.8.3). Catalysed by sarcosine dehydrogenase: Sardh (123296798).
D-Mannose 6-phosphate <=> 3-Deoxy-D-glycero-D-galacto-non-2-ulopyranosonate 9-phosphate. Phosphoenolpyruvate + D-Mannose 6-phosphate + H2O <=> 3-Deoxy-D-glycero-D-galacto-non-2-ulopyranosonate 9-phosphate + Orthophosphate (R11439, EC 2.5.1.132). Catalysed by sialic acid synthase: NANS.
3-Deoxy-D-glycero-D-galacto-non-2-ulopyranosonate <=> CMP-3-deoxy-D-glycero-D-galacto-non-2-ulopyranosonate. CTP + 3-Deoxy-D-glycero-D-galacto-non-2-ulopyranosonate <=> Diphosphate + CMP-3-deoxy-D-glycero-D-galacto-non-2-ulopyranosonate (R11441, EC 2.7.7.92). Catalysed by N-acylneuraminate/3-deoxy-D-glycero-D-galacto-nononate cytidylyltransferase: Csas.
UDP-glucuronate <=> UDP-D-xylose. UDP-glucuronate <=> UDP-D-xylose + CO2 (R01384, EC 4.1.1.35). Catalysed by UDP-glucuronate decarboxylase: Uxs (123306124).
myo-Inositol <=> D-Glucuronate. myo-Inositol + Oxygen <=> D-Glucuronate + H2O (R01184, EC 1.13.99.1). Catalysed by inositol oxygenase: 123299778.
N-Acetyl-D-glucosamine <=> N-Acetyl-D-glucosamine 6-phosphate. ATP + N-Acetyl-D-glucosamine <=> ADP + N-Acetyl-D-glucosamine 6-phosphate (R01201, EC 2.7.1.59). Catalysed by N-acetylglucosamine kinase: 123291377.
N-Acylsphingosine <=> Glucosylceramide. UDP-glucose + N-Acylsphingosine <=> UDP + Glucosylceramide (R01497, EC 2.4.1.80). Catalysed by ceramide glucosyltransferase: GlcT (123302168).
Betaine aldehyde <=> Betaine. Betaine aldehyde + NAD+ + H2O <=> Betaine + NADH + 2 H+ (R02565, EC 1.2.1.8). Catalysed by aldehyde dehydrogenase family 7 member A1: Aldh7A1.
Betaine aldehyde <=> Betaine. Betaine aldehyde + NADP+ + H2O <=> Betaine + NADPH + 2 H+ (R02566, EC 1.2.1.8). Catalysed by aldehyde dehydrogenase family 7 member A1: Aldh7A1.
Lactosylceramide <=> Globotriaosylceramide. UDP-D-galactose + Lactosylceramide <=> UDP + Globotriaosylceramide (R05960, EC 2.4.1.228). Catalysed by lactosylceramide 4-alpha-galactosyltransferase: 123295714.
Lc3Cer <=> Lc4Cer. UDP-D-galactose + Lc3Cer <=> UDP + Lc4Cer (R06006, EC 2.4.1.86). Catalysed by beta-1,3-galactosyltransferase 1: 123300160.
Hexadecanoic acid <=> Palmitoyl-CoA. ATP + Hexadecanoic acid + CoA <=> AMP + Palmitoyl-CoA + Diphosphate (R01280, EC 6.2.1.3). Catalysed by long-chain-fatty-acid---CoA ligase: 123300961, Acsl (123303016); long-chain-fatty-acid---CoA ligase: 123302498.
Ubiquinone + NADH + H+ => Ubiquinol + NAD+. Ubiquinone + NADH + H+ + 4 H+ <=> Ubiquinol + NAD+ + 4 H+ (R11945, EC 7.1.1.2). Catalysed by NADH dehydrogenase (ubiquinone) Fe-S protein 1: ND-75 (123301564); NADH dehydrogenase (ubiquinone) Fe-S protein 2: 123298658, ND-49 (123300914); NADH dehydrogenase (ubiquinone) Fe-S protein 3: ND-30 (123295254); NADH dehydrogenase (ubiquinone) Fe-S protein 7: 123291620, 123291621; NADH dehydrogenase (ubiquinone) Fe-S protein 8: ND-23 (123300264); NADH dehydrogenase (ubiquinone) flavoprotein 1: 123304411, ND-51 (123305269); NADH dehydrogenase (ubiquinone) flavoprotein 2: ND-24 (123298699).
Ubiquinone + Succinate <=> Ubiquinol + Fumarate (R13223, EC 1.3.5.1). Catalysed by succinate dehydrogenase (ubiquinone) flavoprotein subunit: SdhA, 123301828; succinate dehydrogenase (ubiquinone) iron-sulfur subunit: 123294653, 123306130.
D-Ribose 5-phosphate <=> 5-Phospho-alpha-D-ribose 1-diphosphate. ATP + D-Ribose 5-phosphate <=> AMP + 5-Phospho-alpha-D-ribose 1-diphosphate (R01049, EC 2.7.6.1). Catalysed by ribose-phosphate pyrophosphokinase: Prps (123296491).
(Glc)3 (GlcNAc)2 (Man)9 (PP-Dol)1 + Protein asparagine <=> Dolichyl diphosphate + (Glc)3 (GlcNAc)2 (Man)9 (Asn)1. Protein asparagine + G00008 <=> Dolichyl diphosphate + G00009 (R05976, EC 2.4.99.18). Catalysed by dolichyl-diphosphooligosaccharide---protein glycosyltransferase subunit 4: 123298414; dolichyl-diphosphooligosaccharide---protein glycosyltransferase: Stt3B (123293587), Stt3A (123302526); dolichyl-diphosphooligosaccharide---protein glycosyltransferase subunit 1 (ribophorin I): 123302355; dolichyl-diphosphooligosaccharide---protein glycosyltransferase subunit 2 (ribophorin II): OstDelta (123296581); dolichyl-diphosphooligosaccharide---protein glycosyltransferase subunit DAD1/OST2: Dad1 (123298398); dolichyl-diphosphooligosaccharide---protein glycosyltransferase subunit DDOST/WBP1: Ost48 (123295335).
ADP + Orthophosphate <=> ATP + H2O. ATP + H2O <=> ADP + Orthophosphate (R00086, EC 3.6.1.15). Catalysed by nucleoside-triphosphatase: 123292863.
Malonyl-[acyl-carrier protein] + Hexadecanoyl-[acp] <=> 3-Oxostearoyl-[acp]. Hexadecanoyl-[acp] + Malonyl-[acyl-carrier protein] <=> 3-Oxostearoyl-[acp] + Acyl-carrier protein + CO2 (R07762, EC 2.3.1.179, 2.3.1.199). Catalysed by 3-oxoacyl-[acyl-carrier-protein] synthase II: 123296895; elongation of very long chain fatty acids protein 6: Baldspot (123305004).
Tetradecanoyl-[acp] <=> Tetradecanoic acid. Tetradecanoyl-[acp] + H2O <=> Acyl-carrier protein + Tetradecanoic acid (R08159, EC 3.1.2.14). Catalysed by fatty acid synthase, animal type: 123295028, 123295035, 123296795, FASN1, 123301223, FASN3, 123301836, 123301837, 123301838.
Hexadecanoyl-[acp] <=> Hexadecanoic acid. Hexadecanoyl-[acp] + H2O <=> Acyl-carrier protein + Hexadecanoic acid (R01706, EC 2.3.1.85). Catalysed by fatty acid synthase, animal type: 123295028, 123295035, 123296795, FASN1, 123301223, FASN3, 123301836, 123301837, 123301838.
Hexadecanoic acid <=> Palmitoyl-CoA. Palmitoyl-CoA + H2O <=> CoA + Hexadecanoic acid (R01274, EC 3.1.2.22). Catalysed by palmitoyl-protein thioesterase: Ppt1 (123297415), Ppt2 (123305145).
Palmitoyl-CoA + Retinol <=> CoA + Retinyl palmitate (R02367, EC 2.3.1.76). Catalysed by diacylglycerol O-acyltransferase 1: mdy.
Retinol <=> Retinal. Retinol + NAD+ <=> Retinal + NADH + H+ (R02124, EC 1.1.1.1, 1.1.1.105). Catalysed by S-(hydroxymethyl)glutathione dehydrogenase / alcohol dehydrogenase: Fdh (123299885); all-trans-retinol dehydrogenase (NAD+): 123292795, 123299584, 123299775, 123300679.
Retinoate <=> all-trans-4-Hydroxyretinoic acid. Retinoate + [Reduced NADPH---hemoprotein reductase] + Oxygen <=> all-trans-4-Hydroxyretinoic acid + [Oxidized NADPH---hemoprotein reductase] + H2O (R08392, EC 1.14.14.1). Catalysed by cytochrome P450 family 3 subfamily A: 123305527.
Links Retinol and Retinyl ester. Acyl-CoA + Retinol <=> CoA + Retinyl ester (R02366, EC 2.3.1.76). Catalysed by diacylglycerol O-acyltransferase 1: mdy.
11-cis-Retinol <=> 11-cis-Retinyl palmitate. Palmitoyl-CoA + 11-cis-Retinol <=> CoA + 11-cis-Retinyl palmitate (R08381, EC 2.3.1.76). Catalysed by diacylglycerol O-acyltransferase 1: mdy.
Retinol <=> Retinal. Retinol + NADP+ <=> Retinal + NADPH + H+ (R08379, EC 1.1.1.300). Catalysed by retinol dehydrogenase 12: 123291913, 123292404.
CoA <=> Acyl-carrier protein. CoA + Apo-[acyl-carrier protein] <=> Adenosine 3',5'-bisphosphate + Acyl-carrier protein (R01625, EC 2.7.8.-). Catalysed by 4'-phosphopantetheinyl transferase: 123290878.
Malonyl-CoA <=> Very-long-chain 3-oxoacyl-CoA. Very-long-chain acyl-CoA + Malonyl-CoA <=> Very-long-chain 3-oxoacyl-CoA + CO2 + CoA (R10825, EC 2.3.1.199). Catalysed by elongation of very long chain fatty acids protein 6: Baldspot; elongation of very long chain fatty acids protein 4: 123292128, 123299339; elongation of very long chain fatty acids protein 7: 123290631, 123290655, 123304522, 123305622.
Acetoacetyl-CoA <=> Acetoacetate. Succinyl-CoA + Acetoacetate <=> Succinate + Acetoacetyl-CoA (R00410, EC 2.8.3.5). Catalysed by 3-oxoacid CoA-transferase: SCOT (123296816).
Cholesterol <=> 7-Dehydrocholesterol. Cholesterol + Oxygen + NADH + H+ <=> 7-Dehydrocholesterol + NAD+ + 2 H2O (R11007, EC 1.14.19.21). Catalysed by cholesterol 7-desaturase: nvd (123296378).
Cholesterol <=> 7-Dehydrocholesterol. Cholesterol + Oxygen + NADPH + H+ <=> 7-Dehydrocholesterol + NADP+ + 2 H2O (R11008, EC 1.14.19.21). Catalysed by cholesterol 7-desaturase: nvd.
Carnosine <=> beta-Alanyl-N(pi)-methyl-L-histidine. S-Adenosyl-L-methionine + Carnosine <=> S-Adenosyl-L-homocysteine + beta-Alanyl-N(pi)-methyl-L-histidine (R02144, EC 2.1.1.22). Catalysed by carnosine N-methyltransferase: 123301794.
beta-Alanine <=> Carnosine. Carnosine + H2O <=> beta-Alanine + L-Histidine (R01166, EC 3.4.13.18). Catalysed by cytosolic nonspecific dipeptidase: 123290432, Cndp2 (123296921).
3-Oxopropanoate <=> beta-Alanine. beta-Alanine + 2-Oxoglutarate <=> 3-Oxopropanoate + L-Glutamate (R00908, EC 2.6.1.19). Catalysed by 4-aminobutyrate aminotransferase / (S)-3-amino-2-methylpropionate transaminase: Gabat.
Methylmalonate <=> (R)-Methylmalonyl-CoA. Methylmalonate + CoA + ATP <=> (R)-Methylmalonyl-CoA + AMP + Diphosphate (R03383, EC 6.2.1.-). Catalysed by malonyl-CoA/methylmalonyl-CoA synthetase: Acsf3 (123292841).
Propanoyl-CoA <=> 2-Methylacetoacetyl-CoA. Propanoyl-CoA + Acetyl-CoA <=> CoA + 2-Methylacetoacetyl-CoA (R00927, EC 2.3.1.16). Catalysed by acetyl-CoA acyltransferase 2: yip2; acetyl-CoA acyltransferase: Mtpbeta.
Propanoyl-CoA <=> Enzyme N6-(S-propyldihydrolipoyl)lysine. Propanoyl-CoA + Enzyme N6-(dihydrolipoyl)lysine <=> CoA + Enzyme N6-(S-propyldihydrolipoyl)lysine (R10998, EC 2.3.1.168). Catalysed by 2-oxoisovalerate dehydrogenase E2 component (dihydrolipoyl transacylase): Dbct.
L-Glutamate <=> L-Glutamine. L-Glutamine + H2O <=> L-Glutamate + Ammonia (R00256, EC 6.3.5.5). Catalysed by carbamoyl-phosphate synthase / aspartate carbamoyltransferase / dihydroorotase: rudimentary.
2-Oxoglutaramate <=> 2-Oxoglutarate. 2-Oxoglutaramate + H2O <=> 2-Oxoglutarate + Ammonia (R00269, EC 3.5.1.3). Catalysed by omega-amidase: 123297788.
2-Oxoglutarate <=> L-Glutamate. 2 L-Glutamate + NAD+ <=> L-Glutamine + 2-Oxoglutarate + NADH + H+ (R00093, EC 1.4.1.14). Catalysed by glutamate synthase (NADH): 123290403.
L-Glutamate <=> (S)-1-Pyrroline-5-carboxylate. (S)-1-Pyrroline-5-carboxylate + NAD+ + 2 H2O <=> L-Glutamate + NADH + H+ (R00707, EC 1.2.1.88). Catalysed by 1-pyrroline-5-carboxylate dehydrogenase: P5CDh1, 123306197.
2-Oxoglutarate <=> L-Glutamate. L-Glutamate + NAD+ + H2O <=> 2-Oxoglutarate + Ammonia + NADH + H+ (R00243, EC 1.4.1.3). Catalysed by glutamate dehydrogenase (NAD(P)+): 123292585, Gdh, 123300943, 123300944.
Glycine + 2-Oxoglutarate <=> Glyoxylate + L-Glutamate. Glycine + H2O + Oxygen <=> Glyoxylate + Ammonia + Hydrogen peroxide (R00366, EC 1.4.3.3). Catalysed by D-amino-acid oxidase: 123292112, 123292113.
Glyoxylate <=> Glycolate. Glycolate + NADP+ <=> Glyoxylate + NADPH + H+ (R00465, EC 1.1.1.79). Catalysed by glyoxylate/hydroxypyruvate reductase: 123300210.
(4R)-4-Hydroxy-2-oxoglutarate <=> L-erythro-4-Hydroxyglutamate. L-erythro-4-Hydroxyglutamate + 2-Oxoglutarate <=> (4R)-4-Hydroxy-2-oxoglutarate + L-Glutamate (R05052, EC 2.6.1.1). Catalysed by aspartate aminotransferase, cytoplasmic: Got1; aspartate aminotransferase, mitochondrial: Got2.
L-erythro-4-Hydroxyglutamate <=> L-1-Pyrroline-3-hydroxy-5-carboxylate. L-1-Pyrroline-3-hydroxy-5-carboxylate + NAD+ + 2 H2O <=> L-erythro-4-Hydroxyglutamate + NADH + H+ (R04444, EC 1.2.1.88). Catalysed by 1-pyrroline-5-carboxylate dehydrogenase: P5CDh1, 123306197.
L-erythro-4-Hydroxyglutamate <=> L-1-Pyrroline-3-hydroxy-5-carboxylate. L-1-Pyrroline-3-hydroxy-5-carboxylate + NADP+ + 2 H2O <=> L-erythro-4-Hydroxyglutamate + NADPH + H+ (R04445, EC 1.2.1.88). Catalysed by 1-pyrroline-5-carboxylate dehydrogenase: P5CDh1, 123306197.
